Pathway: Monobactam biosynthesis - Enterobacter sp. HK169
KEGG pathway enhk00261
Organism: Enterobacter sp. HK169 (Prokaryotes > Bacteria > Enterobacteria > Enterobacter)
Genes are placed on KEGG's reference pathway by orthology. The organism may not use every step.
Only part of this genome's gene assignments is listed here.
Class: Metabolism > Biosynthesis of other secondary metabolites

Monobactams are beta-lactam antibiotics containing a monocyclic beta-lactam nucleus, which is structurally different from penicillin and cephalosporin core structures with another fused ring. This diagram shows biosynthesis of nocardicin A, a naturally occurring monobactam, via the pentapeptide formed by condensation of L-4-hydroxyphenylglycine (L-pHPG), L-arginine and L-serine. Other naturally occurring monobactams are also shown but the biosynthetic pathway is not yet fully characterized. Sulfazecin and other 3-aminomonobactamic acid derivatives are derived from serine or threonine, and tabtoxinine-beta-lactam is a phytotoxin. Aztreonam, a synthetic monobactam originally isolated as SQ 26,180 from Chromobacterium violaceum, is the first clinically used monobactam.

Reactions:
* L-Aspartate => 4-Phospho-L-aspartate. ATP + L-Aspartate <=> ADP + 4-Phospho-L-aspartate (R00480, EC 2.7.2.4). Catalysed by aspartate kinase: lysC (EnteroDNA1_03018); bifunctional aspartokinase / homoserine dehydrogenase 1: thrA (EnteroDNA1_03425).
* Sulfate => Adenylyl sulfate. ATP + Sulfate <=> Diphosphate + Adenylyl sulfate (R00529, EC 2.7.7.4). Catalysed by sulfate adenylyltransferase subunit 1: cysN (EnteroDNA1_01904); sulfate adenylyltransferase subunit 2: cysD (EnteroDNA1_01905).
* Pyruvate + L-Aspartate 4-semialdehyde => (2S,4S)-4-Hydroxy-2,3,4,5-tetrahydrodipicolinate. L-Aspartate 4-semialdehyde + Pyruvate <=> (2S,4S)-4-Hydroxy-2,3,4,5-tetrahydrodipicolinate + H2O (R10147, EC 4.3.3.7). Catalysed by 4-hydroxy-tetrahydrodipicolinate synthase: dapA_1 (EnteroDNA1_01595), dapA_2 (EnteroDNA1_02181).
* (2S,4S)-4-Hydroxy-2,3,4,5-tetrahydrodipicolinate => 2,3,4,5-Tetrahydrodipicolinate. 2,3,4,5-Tetrahydrodipicolinate + NAD+ + H2O <=> (2S,4S)-4-Hydroxy-2,3,4,5-tetrahydrodipicolinate + NADH + H+ (R04198, EC 1.17.1.8). Catalysed by 4-hydroxy-tetrahydrodipicolinate reductase: dapB (EnteroDNA1_03445).
* (2S,4S)-4-Hydroxy-2,3,4,5-tetrahydrodipicolinate => 2,3,4,5-Tetrahydrodipicolinate. 2,3,4,5-Tetrahydrodipicolinate + NADP+ + H2O <=> (2S,4S)-4-Hydroxy-2,3,4,5-tetrahydrodipicolinate + NADPH + H+ (R04199, EC 1.17.1.8). Catalysed by 4-hydroxy-tetrahydrodipicolinate reductase: dapB.

Other genes on the map:
* asd (EnteroDNA1_02474): aspartate-semialdehyde dehydrogenase [K00133; EC 1.2.1.11]
